Glycine, serine and threonine metabolism - Clostridium botulinum E3
KEGG pathway cbt00260
Organism: Clostridium botulinum E3 (Prokaryotes > Bacteria > Clostridia > Clostridium)
Genes are placed on KEGG's reference pathway by orthology. The organism may not use every step.
Class: Metabolism > Amino acid metabolism

[Threonine biosynthesis, aspartate => homoserine => threonine (module M00018, complete in this genome)]
(1) L-Aspartate => 4-Phospho-L-aspartate. ATP + L-Aspartate <=> ADP + 4-Phospho-L-aspartate (R00480, EC 2.7.2.4). Catalysed by aspartate kinase: CLH_0981, dapG (CLH_1233).
(2) 4-Phospho-L-aspartate => L-Aspartate 4-semialdehyde. L-Aspartate 4-semialdehyde + Orthophosphate + NADP+ <=> 4-Phospho-L-aspartate + NADPH + H+ (R02291, EC 1.2.1.11). Catalysed by aspartate-semialdehyde dehydrogenase: asd (CLH_2255).
(3) L-Aspartate 4-semialdehyde <=> L-Homoserine. L-Homoserine + NAD+ <=> L-Aspartate 4-semialdehyde + NADH + H+ (R01773, EC 1.1.1.3). Catalysed by homoserine dehydrogenase: hom (CLH_0975). Alternatively: L-Homoserine + NADP+ <=> L-Aspartate 4-semialdehyde + NADPH + H+ (R01775, EC 1.1.1.3). Catalysed by homoserine dehydrogenase: hom.
(4) L-Homoserine => O-Phospho-L-homoserine. ATP + L-Homoserine <=> ADP + O-Phospho-L-homoserine (R01771, EC 2.7.1.39). Catalysed by homoserine kinase: thrB (CLH_2638).
(5) O-Phospho-L-homoserine => L-Threonine. O-Phospho-L-homoserine + H2O <=> L-Threonine + Orthophosphate (R01466, EC 4.2.3.1). Catalysed by threonine synthase: thrC (CLH_2639).

[Further reactions]
  Glycine <=> L-Serine. 5,10-Methylenetetrahydrofolate + Glycine + H2O <=> Tetrahydrofolate + L-Serine (R00945, EC 2.1.2.1). Catalysed by glycine hydroxymethyltransferase: glyA (CLH_1018).
  L-Serine => Pyruvate. L-Serine <=> Pyruvate + Ammonia (R00220, EC 4.3.1.17, 4.3.1.19). Catalysed by L-serine dehydratase: sdaAA (CLH_2859), sdaAB (CLH_2860); threonine dehydratase: ilvA (CLH_1007).
  3-Phospho-D-glycerate <=> 3-Phosphonooxypyruvate. 3-Phospho-D-glycerate + NAD+ <=> 3-Phosphonooxypyruvate + NADH + H+ (R01513, EC 1.1.1.95). Catalysed by D-3-phosphoglycerate dehydrogenase / 2-oxoglutarate reductase: CLH_3217.
  Dihydrolipoylprotein => Lipoylprotein. Dihydrolipoylprotein + NAD+ <=> Lipoylprotein + NADH + H+ (R03815, EC 1.8.1.4). Catalysed by dihydrolipoyl dehydrogenase: lpdA (CLH_3138).
  L-Threonine => 2-Oxobutanoate. L-Threonine <=> 2-Oxobutanoate + Ammonia (R00996, EC 4.3.1.19). Catalysed by threonine dehydratase: ilvA.
  L-Serine => Phosphatidylserine. CDP-diacylglycerol + L-Serine <=> CMP + Phosphatidylserine (R01800, EC 2.7.8.8). Catalysed by CDP-diacylglycerol---serine O-phosphatidyltransferase: pssA (CLH_2833).
  L-Serine => L-Tryptophan. L-Serine + Indoleglycerol phosphate <=> L-Tryptophan + D-Glyceraldehyde 3-phosphate + H2O (R02722, EC 4.2.1.20). Catalysed by tryptophan synthase alpha chain: trpA (CLH_3241); tryptophan synthase beta chain: trpB (CLH_1805).
  D-Glycerate => 2-Phospho-D-glycerate. D-Glycerate + ATP <=> 2-Phospho-D-glycerate + ADP (R08572, EC 2.7.1.165). Catalysed by glycerate 2-kinase: glxK (CLH_2079).
  2-Phospho-D-glycerate <=> 3-Phospho-D-glycerate (R01518, EC 5.4.2.12). Catalysed by 2,3-bisphosphoglycerate-independent phosphoglycerate mutase: gpmI (CLH_2808).

[Modules complete in this genome]
  Threonine biosynthesis, aspartate => homoserine => threonine (M00018)
